A KEGG organism pathway
Organism: Rhinopithecus bieti (black snub-nosed monkey) (Eukaryotes > Animals > Mammals > Primates) (part 11 of 14)
Derived from the reference map by orthology, which does not show that the pathway is active here.

[Further reactions]
  1D-myo-Inositol 1,3,4,5-tetrakisphosphate <=> 1D-myo-Inositol 1,3,4-trisphosphate. ATP + 1D-myo-Inositol 1,3,4-trisphosphate <=> ADP + 1D-myo-Inositol 1,3,4,5-tetrakisphosphate (R03428, EC 2.7.1.159). Catalysed by inositol-1,3,4-trisphosphate 5/6-kinase / inositol-tetrakisphosphate 1-kinase: ITPK1.
  D-myo-Inositol 1,4,5-trisphosphate <=> 1D-myo-Inositol 1,4,5,6-tetrakisphosphate. ATP + D-myo-Inositol 1,4,5-trisphosphate <=> ADP + 1D-myo-Inositol 1,4,5,6-tetrakisphosphate (R05800, EC 2.7.1.151). Catalysed by inositol-polyphosphate multikinase: IPMK.
  1D-myo-Inositol 1,4,5,6-tetrakisphosphate <=> 1D-myo-Inositol 1,3,4,5,6-pentakisphosphate. ATP + 1D-myo-Inositol 1,4,5,6-tetrakisphosphate <=> ADP + 1D-myo-Inositol 1,3,4,5,6-pentakisphosphate (R05801, EC 2.7.1.151). Catalysed by inositol-polyphosphate multikinase: IPMK.
  Putrescine <=> 4-Aminobutyraldehyde. Putrescine + Oxygen + H2O <=> 4-Aminobutyraldehyde + Ammonia + Hydrogen peroxide (R01151, EC 1.4.3.22). Catalysed by diamine oxidase: AOC1.
  4-Aminobutyraldehyde <=> 4-Aminobutanoate. 4-Aminobutyraldehyde + NADP+ + H2O <=> 4-Aminobutanoate + NADPH + H+ (R01986, EC 1.2.1.3). Catalysed by aldehyde dehydrogenase (NAD+): ALDH2, ALDH1B1, ALDH3A2; aldehyde dehydrogenase family 9 member A1: ALDH9A1; aldehyde dehydrogenase family 7 member A1: ALDH7A1.
  4-Aminobutyraldehyde <=> 4-Aminobutanoate. 4-Aminobutyraldehyde + NAD+ + H2O <=> 4-Aminobutanoate + NADH + H+ (R02549, EC 1.2.1.3). Catalysed by aldehyde dehydrogenase (NAD+): ALDH2, ALDH1B1, ALDH3A2; aldehyde dehydrogenase family 9 member A1: ALDH9A1; aldehyde dehydrogenase family 7 member A1: ALDH7A1.
  N-Methylputrescine <=> 1-Methylpyrrolinium. N-Methylputrescine + Oxygen + H+ <=> 1-Methylpyrrolinium + Hydrogen peroxide + Ammonia (R04027, EC 1.4.3.21). Catalysed by primary-amine oxidase: AOC2, 108526778.
  Putrescine <=> N-Acetylputrescine. Acetyl-CoA + Putrescine <=> CoA + N-Acetylputrescine (R01154, EC 2.3.1.57). Catalysed by diamine N-acetyltransferase: SAT2 (108514321), SAT1 (108526897).
  Spermidine <=> Spermine. S-Adenosylmethioninamine + Spermidine <=> 5'-Methylthioadenosine + Spermine (R02869, EC 2.5.1.22). Catalysed by spermine synthase: 108512250.
  5-Hydroxy-L-tryptophan <=> 5-Hydroxy-N-formylkynurenine. 5-Hydroxy-L-tryptophan + Oxygen <=> 5-Hydroxy-N-formylkynurenine (R02702, EC 1.13.11.52). Catalysed by indoleamine 2,3-dioxygenase: IDO2, IDO1.
  5-Hydroxy-N-formylkynurenine <=> 5-Hydroxykynurenine. 5-Hydroxy-N-formylkynurenine + H2O <=> 5-Hydroxykynurenine + Formate (R04911, EC 3.5.1.9). Catalysed by arylformamidase: AFMID.
  L-Noradrenaline <=> 3,4-Dihydroxymandelaldehyde. L-Noradrenaline + H2O + Oxygen <=> 3,4-Dihydroxymandelaldehyde + Ammonia + Hydrogen peroxide (R02532, EC 1.4.3.4). Catalysed by monoamine oxidase: 108517832, MAOB.
  3,4-Dihydroxymandelaldehyde <=> L-Adrenaline. L-Adrenaline + H2O + Oxygen <=> 3,4-Dihydroxymandelaldehyde + Methylamine + Hydrogen peroxide (R02919, EC 1.4.3.4). Catalysed by monoamine oxidase: 108517832, MAOB.
  L-Adrenaline <=> L-Metanephrine. S-Adenosyl-L-methionine + L-Adrenaline <=> S-Adenosyl-L-homocysteine + L-Metanephrine (R02920, EC 2.1.1.6). Catalysed by catechol O-methyltransferase: COMT, TOMT.
  L-Metanephrine <=> 3-Methoxy-4-hydroxyphenylglycolaldehyde. L-Metanephrine + H2O + Oxygen <=> 3-Methoxy-4-hydroxyphenylglycolaldehyde + Hydrogen peroxide + Methylamine (R04894, EC 1.4.3.4). Catalysed by monoamine oxidase: 108517832, MAOB.
  3-Methoxy-4-hydroxyphenylglycolaldehyde <=> 3-Methoxy-4-hydroxymandelate. 3-Methoxy-4-hydroxyphenylglycolaldehyde + NAD+ + H2O <=> 3-Methoxy-4-hydroxymandelate + NADH + H+ (R04891, EC 1.2.1.5). Catalysed by aldehyde dehydrogenase (NAD(P)+): 108518605, ALDH3B1, ALDH3A1.
  3-Methoxy-4-hydroxyphenylglycolaldehyde <=> 3-Methoxy-4-hydroxymandelate. 3-Methoxy-4-hydroxyphenylglycolaldehyde + NADP+ + H2O <=> 3-Methoxy-4-hydroxymandelate + NADPH + H+ (R04892, EC 1.2.1.5). Catalysed by aldehyde dehydrogenase (NAD(P)+): 108518605, ALDH3B1, ALDH3A1.
  3,4-Dihydroxymandelaldehyde <=> 3,4-Dihydroxyphenylethyleneglycol. 3,4-Dihydroxyphenylethyleneglycol + NAD+ <=> 3,4-Dihydroxymandelaldehyde + NADH + H+ (R04880, EC 1.1.1.1). Catalysed by S-(hydroxymethyl)glutathione dehydrogenase / alcohol dehydrogenase: ADH5; alcohol dehydrogenase 1/7: ADH1C, ADH7, 108523706, 108543862; alcohol dehydrogenase 6: ADH6; alcohol dehydrogenase 4: ADH4.
  3,4-Dihydroxyphenylethyleneglycol <=> 3-Methoxy-4-hydroxyphenylethyleneglycol. S-Adenosyl-L-methionine + 3,4-Dihydroxyphenylethyleneglycol <=> S-Adenosyl-L-homocysteine + 3-Methoxy-4-hydroxyphenylethyleneglycol (R04881, EC 2.1.1.6). Catalysed by catechol O-methyltransferase: COMT, TOMT.
  3,4-Dihydroxymandelaldehyde <=> 3,4-Dihydroxymandelate. 3,4-Dihydroxymandelaldehyde + NAD+ + H2O <=> 3,4-Dihydroxymandelate + NADH + H+ (R04882, EC 1.2.1.5). Catalysed by aldehyde dehydrogenase (NAD(P)+): 108518605, ALDH3B1, ALDH3A1.
  3,4-Dihydroxymandelate <=> 3-Methoxy-4-hydroxymandelate. S-Adenosyl-L-methionine + 3,4-Dihydroxymandelate <=> S-Adenosyl-L-homocysteine + 3-Methoxy-4-hydroxymandelate (R04887, EC 2.1.1.6). Catalysed by catechol O-methyltransferase: COMT, TOMT.
  3,4-Dihydroxymandelaldehyde <=> 3,4-Dihydroxymandelate. 3,4-Dihydroxymandelaldehyde + NADP+ + H2O <=> 3,4-Dihydroxymandelate + NADPH + H+ (R04883, EC 1.2.1.5). Catalysed by aldehyde dehydrogenase (NAD(P)+): 108518605, ALDH3B1, ALDH3A1.
  L-Noradrenaline <=> L-Normetanephrine. S-Adenosyl-L-methionine + L-Noradrenaline <=> S-Adenosyl-L-homocysteine + L-Normetanephrine (R02534, EC 2.1.1.6). Catalysed by catechol O-methyltransferase: COMT, TOMT.
  L-Normetanephrine <=> 3-Methoxy-4-hydroxyphenylglycolaldehyde. L-Normetanephrine + H2O + Oxygen <=> 3-Methoxy-4-hydroxyphenylglycolaldehyde + Ammonia + Hydrogen peroxide (R04893, EC 1.4.3.4). Catalysed by monoamine oxidase: 108517832, MAOB.
  L-Glutamate 5-semialdehyde <=> L-Glutamate. L-Glutamate 5-semialdehyde + NAD+ + H2O <=> L-Glutamate + NADH + H+ (R00245, EC 1.2.1.88). Catalysed by 1-pyrroline-5-carboxylate dehydrogenase: ALDH4A1.
  3'-Phosphoadenylyl sulfate <=> Adenylyl sulfate. 3'-Phosphoadenylyl sulfate + H2O <=> Adenylyl sulfate + Orthophosphate (R00508, EC 3.1.3.7). Catalysed by 3'(2'), 5'-bisphosphate nucleotidase: BPNT1 (108528277); Golgi-resident PAP phosphatase: BPNT2 (108538385).
  D-Galactose <=> Galactitol. D-Galactose + NADH + H+ <=> Galactitol + NAD+ (R01093, EC 1.1.1.21). Catalysed by aldehyde reductase: AKR1B1, AKR1B10.
  D-Galactose <=> Galactitol. D-Galactose + NADPH + H+ <=> Galactitol + NADP+ (R01095, EC 1.1.1.21). Catalysed by aldehyde reductase: AKR1B1, AKR1B10.
  UDP-alpha-D-galactose <=> Lactose. UDP-alpha-D-galactose + D-Glucose <=> UDP + Lactose (R00503, EC 2.4.1.22). Catalysed by alpha-lactalbumin: LALBA (108543906); beta-1,4-galactosyltransferase 1: B4GALT1; beta-1,4-galactosyltransferase 2: B4GALT2.
  Lactose <=> alpha-D-Glucose + D-Galactose. Lactose + H2O <=> alpha-D-Glucose + D-Galactose (R01678, EC 3.2.1.108, 3.2.1.23). Catalysed by lactase-phlorizin hydrolase: LCT (108539586); beta-galactosidase: GLB1.
  Raffinose <=> Sucrose. Raffinose + H2O <=> D-Galactose + Sucrose (R01103, EC 3.2.1.22). Catalysed by alpha-galactosidase: GLA (108521374).
  Melibiose <=> D-Glucose. Melibiose + H2O <=> D-Galactose + D-Glucose (R01101, EC 3.2.1.22). Catalysed by alpha-galactosidase: GLA.
  D-Gal alpha 1->6D-Gal alpha 1->6D-Glucose <=> D-Galactose. D-Gal alpha 1->6D-Gal alpha 1->6D-Glucose + H2O <=> D-Galactose + Melibiose (R05549, EC 3.2.1.22). Catalysed by alpha-galactosidase: GLA.
  Raffinose <=> Stachyose. Stachyose + H2O <=> Raffinose + D-Galactose (R03634, EC 3.2.1.22). Catalysed by alpha-galactosidase: GLA.
  1-Alkyl-2-acylglycerol <=> 1-Alkyl-2-acylglycerophosphoethanolamine. CDP-ethanolamine + 1-Alkyl-2-acylglycerol <=> CMP + 1-Alkyl-2-acylglycerophosphoethanolamine (R06364, EC 2.7.8.1). Catalysed by ethanolaminephosphotransferase: SELENOI; choline/ethanolamine phosphotransferase: CEPT1.
  sn-Glycerol 3-phosphate <=> Glycerone phosphate. sn-Glycerol 3-phosphate + NAD+ <=> Glycerone phosphate + NADH + H+ (R00842, EC 1.1.1.8). Catalysed by glycerol-3-phosphate dehydrogenase (NAD+): GPD1L (108539186), GPD1 (108543924).
  sn-Glycerol 3-phosphate <=> Glycerol. ATP + Glycerol <=> ADP + sn-Glycerol 3-phosphate (R00847, EC 2.7.1.30). Catalysed by glycerol kinase: GK3 (108521932), GK2 (108532461).
  sn-Glycerol 3-phosphate <=> Glycerone phosphate. sn-Glycerol 3-phosphate + FAD <=> Glycerone phosphate + FADH2 (R00848, EC 1.1.5.3). Catalysed by glycerol-3-phosphate dehydrogenase: GPD2 (108538766).
  Acylglycerone phosphate <=> O-Alkylglycerone phosphate. Acylglycerone phosphate + Long-chain alcohol <=> O-Alkylglycerone phosphate + Long-chain acid anion (R04311, EC 2.5.1.26). Catalysed by alkyldihydroxyacetonephosphate synthase: AGPS (108527132).
  1-Alkyl-2-acetyl-sn-glycerol <=> 2-Acetyl-1-alkyl-sn-glycero-3-phosphocholine. CDP-choline + 1-Alkyl-2-acetyl-sn-glycerol <=> CMP + 2-Acetyl-1-alkyl-sn-glycero-3-phosphocholine (R04321, EC 2.7.8.2). Catalysed by diacylglycerol cholinephosphotransferase: CHPT1; choline/ethanolamine phosphotransferase: CEPT1.
  2-Acetyl-1-alkyl-sn-glycero-3-phosphocholine <=> 1-Organyl-2-lyso-sn-glycero-3-phosphocholine. Acetyl-CoA + 1-Organyl-2-lyso-sn-glycero-3-phosphocholine <=> CoA + 2-Acetyl-1-alkyl-sn-glycero-3-phosphocholine (R03437, EC 2.3.1.67). Catalysed by lysophosphatidylcholine acyltransferase / lyso-PAF acetyltransferase: LPCAT1 (108513712), 108517697, LPCAT2 (108531262); lysophospholipid acyltransferase: LPCAT4 (108518804).
  1-Organyl-2-lyso-sn-glycero-3-phosphocholine <=> 1-Radyl-2-acyl-sn-glycero-3-phosphocholine. Acyl-CoA + 1-Organyl-2-lyso-sn-glycero-3-phosphocholine <=> CoA + 1-Radyl-2-acyl-sn-glycero-3-phosphocholine (R03438, EC 2.3.1.23). Catalysed by lysophosphatidylcholine acyltransferase / lyso-PAF acetyltransferase: LPCAT1, 108517697, LPCAT2.
  1-Organyl-2-lyso-sn-glycero-3-phosphocholine <=> 1-Radyl-2-acyl-sn-glycero-3-phosphocholine. 1-Radyl-2-acyl-sn-glycero-3-phosphocholine + H2O <=> 1-Organyl-2-lyso-sn-glycero-3-phosphocholine + Carboxylate (R07387, EC 3.1.1.4). Catalysed by secretory phospholipase A2: PLA2G2D, PLA2G2E, PLA2G2A, PLA2G5, PLA2G2C, PLA2G2F, PLA2G12B, 108521039, PLA2G3, PLA2G1B, PLA2G12A; phospholipase B1, membrane-associated: PLB1; cytosolic phospholipase A2: PLA2G4F, PLA2G4A, PLA2G4C, PLA2G4D, PLA2G4E, PLA2G4B; calcium-independent phospholipase A2: PLA2G6; HRAS-like suppressor 3: 108536125, PLAAT2.
  2-Acetyl-1-alkyl-sn-glycero-3-phosphocholine <=> 1-Organyl-2-lyso-sn-glycero-3-phosphocholine. 2-Acetyl-1-alkyl-sn-glycero-3-phosphocholine + H2O <=> 1-Organyl-2-lyso-sn-glycero-3-phosphocholine + Acetate (R04452, EC 3.1.1.47). Catalysed by platelet-activating factor acetylhydrolase: PAFAH2 (108518048), PLA2G7 (108533424); platelet-activating factor acetylhydrolase IB subunit alpha: PAFAH1B1 (108526362); platelet-activating factor acetylhydrolase IB subunit beta/gamma: PAFAH1B3 (108513899), PAFAH1B2 (108536407).
  1,2-Diacyl-sn-glycerol <=> Phosphatidate. ATP + 1,2-Diacyl-sn-glycerol <=> ADP + Phosphatidate (R02240, EC 2.7.1.107). Catalysed by diacylglycerol kinase (ATP): DGKH (108514132), DGKA (108516050), DGKZ (108519243), DGKD (108520097), DGKQ (108524355), DGKG (108525505), DGKE (108530314), DGKI (108532446), DGKK (108538095), DGKB (108540079).
  N-Acetyl-D-glucosamine 6-phosphate <=> D-Glucosamine 6-phosphate. N-Acetyl-D-glucosamine 6-phosphate + H2O <=> D-Glucosamine 6-phosphate + Acetate (R02059, EC 3.5.1.25). Catalysed by N-acetylglucosamine-6-phosphate deacetylase: AMDHD2 (108519444).
  cis-4-Hydroxy-D-proline <=> 1-Pyrroline-4-hydroxy-2-carboxylate. cis-4-Hydroxy-D-proline + Oxygen <=> 1-Pyrroline-4-hydroxy-2-carboxylate + Hydrogen peroxide (R04221, EC 1.4.3.3). Catalysed by D-amino-acid oxidase: DAO.
  3-(Methylthio)propanoate <=> 1,2-Dihydroxy-5-(methylthio)pent-1-en-3-one. 1,2-Dihydroxy-5-(methylthio)pent-1-en-3-one + Oxygen <=> 3-(Methylthio)propanoate + Formate + CO (R07363, EC 1.13.11.53). Catalysed by 1,2-dihydroxy-3-keto-5-methylthiopentene dioxygenase: ADI1.
  Ethylene oxide <=> Ethylene glycol. Ethylene oxide + H2O <=> Ethylene glycol (R05842, EC 3.3.2.10). Catalysed by soluble epoxide hydrolase / lipid-phosphate phosphatase: EPHX2 (108537568).
  Phytic acid <=> 1-Diphosinositol pentakisphosphate. ATP + Phytic acid <=> ADP + 1-Diphosinositol pentakisphosphate (R05799, EC 2.7.4.24). Catalysed by inositol-hexakisphosphate/diphosphoinositol-pentakisphosphate 1-kinase: 108520909, 108522704, PPIP5K2 (108527715).
  1-Diphosinositol pentakisphosphate <=> 1D-myo-Inositol 1,5-bis(diphosphate) 2,3,4,6-tetrakisphosphate. ATP + 1-Diphosinositol pentakisphosphate <=> ADP + 1D-myo-Inositol 1,5-bis(diphosphate) 2,3,4,6-tetrakisphosphate (R10548, EC 2.7.4.21). Catalysed by inositol-hexakisphosphate 5-kinase: IP6K3 (108516268), IP6K1 (108526978), IP6K2 (108527016).
  Phytic acid <=> 5-PP-InsP5. ATP + Phytic acid <=> ADP + 5-PP-InsP5 (R09087, EC 2.7.4.21). Catalysed by inositol-hexakisphosphate 5-kinase: IP6K3, IP6K1, IP6K2.
  5-PP-InsP5 <=> 1D-myo-Inositol 1,5-bis(diphosphate) 2,3,4,6-tetrakisphosphate. ATP + 5-PP-InsP5 <=> ADP + 1D-myo-Inositol 1,5-bis(diphosphate) 2,3,4,6-tetrakisphosphate (R08964, EC 2.7.4.24). Catalysed by inositol-hexakisphosphate/diphosphoinositol-pentakisphosphate 1-kinase: 108520909, 108522704, PPIP5K2.
  Calcidiol <=> Secalciferol. Calcidiol + 2 Reduced adrenal ferredoxin + 2 H+ + Oxygen <=> Secalciferol + 2 Oxidized adrenal ferredoxin + H2O (R09516, EC 1.14.15.16). Catalysed by vitamin D3 24-hydroxylase: CYP24A1 (108521781).
  Calcitriol <=> Calcitetrol. Calcitriol + 2 Reduced adrenal ferredoxin + 2 H+ + Oxygen <=> Calcitetrol + 2 Oxidized adrenal ferredoxin + H2O (R09515, EC 1.14.15.16). Catalysed by vitamin D3 24-hydroxylase: CYP24A1.
  1-Acylglycerol <=> 1-Acyl-sn-glycerol 3-phosphate. ATP + 1-Acylglycerol <=> ADP + 1-Acyl-sn-glycerol 3-phosphate (R02757, EC 2.7.1.94). Catalysed by acylglycerol kinase: AGK (108541538).
  1-Acylglycerol <=> 1,2-Diacyl-sn-glycerol. Acyl-CoA + 1-Acylglycerol <=> CoA + 1,2-Diacyl-sn-glycerol (R03755, EC 2.3.1.22). Catalysed by 2-acylglycerol O-acyltransferase 3: MOGAT3; 2-acylglycerol O-acyltransferase 2: 108545118; 2-acylglycerol O-acyltransferase 1: MOGAT1 (108520489).
  1-Acylglycerol <=> 1,2-Diacyl-sn-glycerol. 2,3-Dehydroacyl-CoA + 1-Acylglycerol <=> CoA + 1,2-Diacyl-sn-glycerol (R03756, EC 2.3.1.22). Catalysed by 2-acylglycerol O-acyltransferase 3: MOGAT3; 2-acylglycerol O-acyltransferase 2: 108545118; 2-acylglycerol O-acyltransferase 1: MOGAT1.
  Lactosylceramide <=> Globotriaosylceramide. H2O + Globotriaosylceramide <=> D-Galactose + Lactosylceramide (R05961, EC 3.2.1.22). Catalysed by alpha-galactosidase: GLA.
  Globotriaosylceramide <=> Globoside. H2O + Globoside <=> N-Acetyl-D-galactosamine + Globotriaosylceramide (R05963, EC 3.2.1.52). Catalysed by hexosaminidase: HEXB, HEXA.
  Globoside <=> Galactosylgloboside. UDP-D-galactose + Globoside <=> UDP + Galactosylgloboside (R05964, EC 2.4.1.-). Catalysed by beta-1,3-galactosyltransferase 5: B3GALT5.
  Galactosylgloboside <=> Monosialylgalactosylgloboside. CMP-N-acetylneuraminate + Galactosylgloboside <=> CMP + Monosialylgalactosylgloboside (R05967, EC 2.4.3.2). Catalysed by beta-galactoside alpha-2,3-sialyltransferase (sialyltransferase 4A): ST3GAL1; beta-galactoside alpha-2,3-sialyltransferase (sialyltransferase 4B): ST3GAL2.
  Monosialylgalactosylgloboside <=> V3(NeuAc)2-Gb5Cer. Monosialylgalactosylgloboside + CMP-N-acetylneuraminate <=> V3(NeuAc)2-Gb5Cer + CMP (R13175, EC 2.4.3.8). Catalysed by alpha-N-acetylneuraminate alpha-2,8-sialyltransferase (sialyltransferase 8A): ST8SIA1.
  Globoside <=> IV4-alpha-Gal-Gb4Cer. UDP-D-galactose + Globoside <=> UDP + IV4-alpha-Gal-Gb4Cer (R11376, EC 2.4.1.228). Catalysed by lactosylceramide 4-alpha-galactosyltransferase: A4GALT.
  IV4-alpha-Gal-Gb4Cer <=> NORint. UDP-N-acetyl-D-galactosamine + IV4-alpha-Gal-Gb4Cer <=> UDP + NORint (R11379, EC 2.4.1.79). Catalysed by galactosylgalactosylglucosylceramide beta-D-acetylgalactosaminyltransferase: B3GALNT1.
  NORint <=> NOR2 antigen. UDP-D-galactose + NORint <=> UDP + NOR2 antigen (R11377, EC 2.4.1.228). Catalysed by lactosylceramide 4-alpha-galactosyltransferase: A4GALT.
  Lactosylceramide <=> iGb3-Cer. UDP-D-galactose + Lactosylceramide <=> UDP + iGb3-Cer (R11320, EC 2.4.1.87). Catalysed by alpha-1,3-galactosyltransferase 2: A3GALT2 (108537279).
  GM3 <=> GM2. UDP-N-acetyl-D-galactosamine + GM3 <=> UDP + GM2 (R05939, EC 2.4.1.92). Catalysed by (N-Acetylneuraminyl)-galactosylglucosylceramide N-acetylgalactosaminyltransferase: B4GALNT1 (108519702).
  GM2 <=> GM1. UDP-D-galactose + GM2 <=> UDP + GM1 (R05941, EC 2.4.1.62). Catalysed by ganglioside galactosyltransferase: B3GALT4 (108540279).
  GM1 <=> GD1a. CMP-N-acetylneuraminate + GM1 <=> CMP + GD1a (R05942, EC 2.4.3.2). Catalysed by beta-galactoside alpha-2,3-sialyltransferase (sialyltransferase 4A): ST3GAL1; beta-galactoside alpha-2,3-sialyltransferase (sialyltransferase 4B): ST3GAL2.
  GD1a <=> GT1a. CMP-N-acetylneuraminate + GD1a <=> CMP + GT1a (R05943, EC 2.4.3.-). Catalysed by alpha-N-acetyl-neuraminate alpha-2,8-sialyltransferase (sialyltransferase 8E): ST8SIA5.
  GM2 <=> GM1. GM1 + H2O <=> GM2 + D-Galactose (R06010, EC 3.2.1.23). Catalysed by beta-galactosidase: GLB1.
  GM3 <=> GM2. GM2 + H2O <=> GM3 + N-Acetyl-D-galactosamine (R06004, EC 3.2.1.52). Catalysed by hexosaminidase: HEXB, HEXA.
  GD3 <=> GD2. UDP-N-acetyl-D-galactosamine + GD3 <=> UDP + GD2 (R05946, EC 2.4.1.92). Catalysed by (N-Acetylneuraminyl)-galactosylglucosylceramide N-acetylgalactosaminyltransferase: B4GALNT1.
  GD2 <=> GD1b. UDP-D-galactose + GD2 <=> UDP + GD1b (R05948, EC 2.4.1.62). Catalysed by ganglioside galactosyltransferase: B3GALT4.
  GD1b <=> GT1b. CMP-N-acetylneuraminate + GD1b <=> CMP + GT1b (R05949, EC 2.4.3.2). Catalysed by beta-galactoside alpha-2,3-sialyltransferase (sialyltransferase 4A): ST3GAL1; beta-galactoside alpha-2,3-sialyltransferase (sialyltransferase 4B): ST3GAL2.
  GT1b <=> GQ1b. CMP-N-acetylneuraminate + GT1b <=> CMP + GQ1b (R05950, EC 2.4.99.-). Catalysed by alpha-N-acetyl-neuraminate alpha-2,8-sialyltransferase (sialyltransferase 8E): ST8SIA5.
  GT3 <=> GT2. UDP-N-acetyl-D-galactosamine + GT3 <=> UDP + GT2 (R05952, EC 2.4.1.92). Catalysed by (N-Acetylneuraminyl)-galactosylglucosylceramide N-acetylgalactosaminyltransferase: B4GALNT1.
  GT2 <=> GT1c. UDP-D-galactose + GT2 <=> UDP + GT1c (R05953, EC 2.4.1.62). Catalysed by ganglioside galactosyltransferase: B3GALT4.
  Choline phosphate <=> Choline. Choline phosphate + H2O <=> Choline + Orthophosphate (R06871, EC 3.1.3.75). Catalysed by phosphoethanolamine/phosphocholine phosphatase: PHOSPHO1 (108516490).
  Phosphatidylethanolamine <=> Phosphatidate. Phosphatidylethanolamine + H2O <=> Ethanolamine + Phosphatidate (R02051, EC 3.1.4.4). Catalysed by phospholipase D1/2: PLD2, PLD1; phospholipase D3/4: PLD4, 108525261, PLD3.
  Phosphatidylethanolamine <=> Phosphatidylserine. Phosphatidylethanolamine + L-Serine <=> Phosphatidylserine + Ethanolamine (R07376, EC 2.7.8.29). Catalysed by phosphatidylserine synthase 2: PTDSS2 (108543520).
  CDP-diacylglycerol <=> Phosphatidylglycerophosphate. CDP-diacylglycerol + sn-Glycerol 3-phosphate <=> CMP + Phosphatidylglycerophosphate (R01801, EC 2.7.8.5). Catalysed by CDP-diacylglycerol---glycerol-3-phosphate 3-phosphatidyltransferase: PGS1 (108534179).
  CDP-diacylglycerol + Phosphatidylglycerol <=> Cardiolipin. Phosphatidylglycerol + CDP-diacylglycerol <=> Cardiolipin + CMP (R02030, EC 2.7.8.41). Catalysed by cardiolipin synthase (CMP-forming): CRLS1 (108533240).
  D-Glucose 6-phosphate <=> D-Glucose. ATP + D-Glucose <=> ADP + D-Glucose 6-phosphate (R00299, EC 2.7.1.1, 2.7.1.2). Catalysed by hexokinase: HK1, HKDC1, HK2, HK3; glucokinase: GCK.
  D-Glucose 6-phosphate <=> D-Glucose. D-Glucose 6-phosphate + H2O <=> D-Glucose + Orthophosphate (R00303, EC 3.1.3.9). Catalysed by glucose-6-phosphatase: G6PC1, G6PC3.
  D-Glucose 6-phosphate <=> D-Fructose 6-phosphate (R00771, EC 5.3.1.9). Catalysed by glucose-6-phosphate isomerase: GPI.
  D-Glucose 6-phosphate <=> 1D-myo-Inositol 3-phosphate (R07324, EC 5.5.1.4). Catalysed by myo-inositol-1-phosphate synthase: ISYNA1 (108534275).
  D-Ornithine <=> 5-Amino-2-oxopentanoic acid. D-Ornithine + H2O + Oxygen <=> 5-Amino-2-oxopentanoic acid + Ammonia + Hydrogen peroxide (R02457, EC 1.4.3.3). Catalysed by D-amino-acid oxidase: DAO.
  Lactosylceramide <=> Glucosylceramide. Lactosylceramide + H2O <=> Glucosylceramide + D-Galactose (R03355, EC 3.2.1.23). Catalysed by beta-galactosidase: GLB1.
  Lactosylceramide <=> GA2. UDP-N-acetyl-D-galactosamine + Lactosylceramide <=> UDP + GA2 (R05938, EC 2.4.1.92). Catalysed by (N-Acetylneuraminyl)-galactosylglucosylceramide N-acetylgalactosaminyltransferase: B4GALNT1.
  GA2 <=> Asialo-GM1. UDP-D-galactose + GA2 <=> UDP + Asialo-GM1 (R05956, EC 2.4.1.62). Catalysed by ganglioside galactosyltransferase: B3GALT4.
  Asialo-GM1 <=> GM1b. CMP-N-acetylneuraminate + Asialo-GM1 <=> CMP + GM1b (R05957, EC 2.4.3.2). Catalysed by beta-galactoside alpha-2,3-sialyltransferase (sialyltransferase 4A): ST3GAL1; beta-galactoside alpha-2,3-sialyltransferase (sialyltransferase 4B): ST3GAL2.
  GM1b <=> GD1c. CMP-N-acetylneuraminate + GM1b <=> CMP + GD1c (R05958). Catalysed by alpha-N-acetyl-neuraminate alpha-2,8-sialyltransferase (sialyltransferase 8E): ST8SIA5.
  Lactosylceramide <=> Lactosylceramide sulfate. 3'-Phosphoadenylyl sulfate + Lactosylceramide <=> Adenosine 3',5'-bisphosphate + Lactosylceramide sulfate (R12960, EC 2.8.2.11). Catalysed by galactosylceramide sulfotransferase: GAL3ST1.
  Lactosylceramide sulfate <=> Gangliotriaosylceramide-II3 sulfate. UDP-N-acetyl-D-galactosamine + Lactosylceramide sulfate <=> UDP + Gangliotriaosylceramide-II3 sulfate (R12962, EC 2.4.1.92). Catalysed by (N-Acetylneuraminyl)-galactosylglucosylceramide N-acetylgalactosaminyltransferase: B4GALNT1.
  Lactosylceramide sulfate <=> Gangliotriaosylceramide-II3 sulfate. Gangliotriaosylceramide-II3 sulfate + H2O <=> Lactosylceramide sulfate + N-Acetyl-D-galactosamine (R12963, EC 3.2.1.52). Catalysed by hexosaminidase: HEXB, HEXA.
  Lactosylceramide <=> Lactosylceramide sulfate. Lactosylceramide sulfate + H2O <=> Lactosylceramide + Sulfate (R12961, EC 3.1.6.8). Catalysed by arylsulfatase A: 108525811, ARSA.
  Glutathione <=> Cys-Gly. Glutathione + H2O <=> Cys-Gly + L-Glutamate (R00494, EC 3.4.19.13). Catalysed by gamma-glutamyltranspeptidase / glutathione hydrolase: GGT6 (108520732), GGT7 (108533859); gamma-glutamyltranspeptidase / glutathione hydrolase / leukotriene-C4 hydrolase: GGTLC2 (108524999), GGT5 (108530059).
  Cys-Gly <=> Glycine + L-Cysteine. Cys-Gly + H2O <=> L-Cysteine + Glycine (R00899, EC 3.4.11.1, 3.4.11.2). Catalysed by aminopeptidase N: ANPEP (108521413); cytosol aminopeptidase: LAP3 (108529437).
  Glutathione <=> (5-L-Glutamyl)-L-amino acid. Glutathione + L-Amino acid <=> Cys-Gly + (5-L-Glutamyl)-L-amino acid (R01262, EC 2.3.2.2). Catalysed by gamma-glutamyltranspeptidase / glutathione hydrolase: GGT6, GGT7; gamma-glutamyltranspeptidase / glutathione hydrolase / leukotriene-C4 hydrolase: GGTLC2, GGT5.
  (5-L-Glutamyl)-L-amino acid <=> 5-Oxoproline. (5-L-Glutamyl)-L-amino acid <=> 5-Oxoproline + L-Amino acid (R03749, EC 4.3.2.9). Catalysed by gamma-glutamylcyclotransferase: GGCT.
  Glutathione <=> R-S-Glutathione. RX + Glutathione <=> Halide + R-S-Glutathione (R03522, EC 2.5.1.18). Catalysed by glutathione S-transferase: GSTO2 (108515113), GSTO1 (108515114), 108516321, 108519301, 108519302, 108519303, 108519316, 108519319, 108519320, 108519642, 108519643, 108519644, 108523776, 108524063, 108524065, 108528021, GSTM3 (108528051), MGST1 (108530234), MGST2 (108530653), 108533002, MGST3 (108538377), 108540435, 108541745; prostaglandin-H2 D-isomerase / glutathione transferase: HPGDS (108531868); glutathione S-transferase kappa 1: GSTK1 (108544238); glutathione S-transferase P: GSTP1 (108518709); glutathione transferase: LANCL1 (108540343).
  R-S-Glutathione <=> R-S-Cysteinylglycine. R-S-Glutathione + H2O <=> R-S-Cysteinylglycine + L-Glutamate (R03916, EC 2.3.2.2). Catalysed by gamma-glutamyltranspeptidase / glutathione hydrolase: GGT6, GGT7; gamma-glutamyltranspeptidase / glutathione hydrolase / leukotriene-C4 hydrolase: GGTLC2, GGT5.
  R-S-Cysteinylglycine <=> S-Substituted L-cysteine. R-S-Cysteinylglycine + H2O <=> S-Substituted L-cysteine + Glycine (R04951, EC 3.4.11.1, 3.4.11.2). Catalysed by aminopeptidase N: ANPEP; cytosol aminopeptidase: LAP3.
  S-Substituted L-cysteine <=> S-Substituted N-acetyl-L-cysteine. Acetyl-CoA + S-Substituted L-cysteine <=> CoA + S-Substituted N-acetyl-L-cysteine (R04950, EC 2.3.1.80). Catalysed by N-acetyltransferase 8: NAT8 (108532437).
  Glutathione disulfide <=> Glutathione. 2 Glutathione + NADP+ <=> Glutathione disulfide + NADPH + H+ (R00115, EC 1.8.1.7). Catalysed by glutathione reductase (NADPH): GSR (108518457).
  Glutathione <=> 5-Oxoproline + Cys-Gly. Glutathione <=> Cys-Gly + 5-Oxoproline (R11861, EC 4.3.2.7). Catalysed by glutathione-specific gamma-glutamylcyclotransferase: CHAC2 (108519785), CHAC1 (108544356).
  Glutathione disulfide <=> Glutathione. Hydrogen peroxide + 2 Glutathione <=> Glutathione disulfide + 2 H2O (R00274, EC 1.11.1.9). Catalysed by glutathione peroxidase: GPX1 (108526993), 108530299, GPX8 (108530977), GPX7 (108531237), GPX3 (108532034), GPX5 (108540124), GPX6 (108540127), GPX2 (108542423).
  Glutathione disulfide <=> Glutathione. Insulin + 2 Glutathione <=> Reduced insulin + Glutathione disulfide (R02824, EC 1.8.4.2). Catalysed by protein-disulfide reductase (glutathione): TXNDC12 (108531798).
  Glutathione disulfide <=> Glutathione. Lipid hydroperoxide + 2 Glutathione <=> Lipid + Glutathione disulfide + 2 H2O (R03167, EC 1.11.1.12). Catalysed by phospholipid-hydroperoxide glutathione peroxidase: GPX4 (108537892).
  Glutathione disulfide <=> Glutathione. Protein dithiol + Glutathione disulfide <=> Protein disulfide + 2 Glutathione (R03915, EC 1.8.4.2). Catalysed by protein-disulfide reductase (glutathione): TXNDC12.
  Glutathione disulfide <=> Glutathione. 2 Glutathione + ROOH <=> Glutathione disulfide + H2O + ROH (R12578, EC 1.11.1.27). Catalysed by peroxiredoxin 6: PRDX6.
  Lc4Cer <=> 3'-isoLM1. CMP-N-acetylneuraminate + Lc4Cer <=> CMP + 3'-isoLM1 (R06153, EC 2.4.3.6). Catalysed by N-acetyllactosaminide alpha-2,3-sialyltransferase (sialyltransferase 6): ST3GAL3 (108535692); beta-galactoside alpha-2,3-sialyltransferase (sialyltransferase 4C): ST3GAL4 (108542314).
  Lc4Cer <=> IV2Fuc-Lc4Cer. GDP-L-fucose + Lc4Cer <=> GDP + IV2Fuc-Lc4Cer (R06156, EC 2.4.1.69). Catalysed by galactoside 2-L-fucosyltransferase 1/2: 108523627, FUT2 (108523645), FUT1 (108523649).
  IV2Fuc-Lc4Cer <=> Type IB glycolipid. UDP-D-galactose + IV2Fuc-Lc4Cer <=> UDP + Type IB glycolipid (R06168, EC 2.4.1.37). Catalysed by histo-blood group ABO system transferase: 108512581, ABO (108513461).
  Lc4Cer <=> (Gal)3 (Glc)1 (GlcNAc)1 (Cer)1. UDP-D-galactose + Lc4Cer <=> UDP + G00038 (R06169, EC 2.4.1.87). Catalysed by N-acetyllactosaminide 3-alpha-galactosyltransferase: GGTA1 (108537074).
  (Gal)3 (Glc)1 (GlcNAc)1 (Cer)1 <=> Type IB glycolipid. GDP-L-fucose + G00038 <=> GDP + Type IB glycolipid (R06170, EC 2.4.1.69). Catalysed by galactoside 2-L-fucosyltransferase 1/2: 108523627, FUT2, FUT1.
  Paragloboside <=> nLc5Cer. UDP-N-acetyl-D-glucosamine + Paragloboside <=> UDP + nLc5Cer (R05975, EC 2.4.1.149). Catalysed by N-acetyllactosaminide beta-1,3-N-acetylglucosaminyltransferase: B3GNT2 (108517019); beta-1,3-N-acetylglucosaminyltransferase 3: B3GNT3 (108534279); beta-1,3-N-acetylglucosaminyltransferase 4: B3GNT4 (108541058).
  nLc5Cer <=> nLc6Cer. UDP-D-galactose + nLc5Cer <=> UDP + nLc6Cer (R06033, EC 2.4.1.-). Catalysed by beta-1,4-galactosyltransferase 1: B4GALT1; beta-1,4-galactosyltransferase 3: B4GALT3; beta-1,4-galactosyltransferase 4: B4GALT4.
  nLc6Cer <=> (Gal)3 (Glc)1 (GlcNAc)3 (Cer)1. UDP-N-acetyl-D-glucosamine + nLc6Cer <=> UDP + G00077 (R06189, EC 2.4.1.150). Catalysed by N-acetyllactosaminide beta-1,6-N-acetylglucosaminyltransferase: 108521659, 108521996, 108522006, GCNT2 (108522008), 108528720.
  Paragloboside <=> IV3Gala-nLc4-Cer. UDP-D-galactose + Paragloboside <=> UDP + IV3Gala-nLc4-Cer (R05978, EC 2.4.1.87). Catalysed by N-acetyllactosaminide 3-alpha-galactosyltransferase: GGTA1.
  IV3Gala-nLc4-Cer <=> Type II B antigen. GDP-L-fucose + IV3Gala-nLc4-Cer <=> GDP + Type II B antigen (R06027, EC 2.4.1.-). Catalysed by galactoside 2-L-fucosyltransferase 1/2: 108523627, FUT2, FUT1.
  Paragloboside <=> IV2Fuc-nLc4Cer. GDP-L-fucose + Paragloboside <=> GDP + IV2Fuc-nLc4Cer (R06024, EC 2.4.1.69). Catalysed by galactoside 2-L-fucosyltransferase 1/2: 108523627, FUT2, FUT1.
  IV2Fuc-nLc4Cer <=> Type II B antigen. UDP-D-galactose + IV2Fuc-nLc4Cer <=> UDP + Type II B antigen (R06029, EC 2.4.1.37). Catalysed by histo-blood group ABO system transferase: 108512581, ABO.
  IV2Fuc-nLc4Cer <=> III3,IV2Fuc-nLc4Cer. GDP-L-fucose + IV2Fuc-nLc4Cer <=> GDP + III3,IV2Fuc-nLc4Cer (R06095, EC 2.4.1.152, 2.4.1.65, 2.4.1.-). Catalysed by 4-galactosyl-N-acetylglucosaminide 3-alpha-L-fucosyltransferase: FUT9 (108538590); galactoside alpha-1,3-fucosyltransferase 4: FUT4 (108535746); galactoside alpha-1,3-fucosyltransferase 5: 108526239.

This pathway is Metabolic pathways - Rhinopithecus bieti (black snub-nosed monkey).
KEGG pathway rbb01100
